ecModel (SysBioChalmers/EnzymeConstrained_humanModels): Formation and hydrolysis of cholesterol esters
Organism: Homo sapiens
125 reactions and 24 genes.
The model file names no subsystems; reactions are grouped by the subsystem or pathway that their identifiers have in BiGG, VMH, KEGG or MetaCyc, so a group may be only a fragment of its pathway.

reaction | equation | compartment | EC | gene rule | PMID
HMR_3537 | cholesterol-ester pool → 0.0001 cholesterol-ester-10,13,16,19-docosa + 0.0001 cholesterol-ester-10,13,16-docosa + 0.0001 cholesterol-ester-10-hepta + 0.0001 cholesterol-ester-11,14,17-eico + 0.0001 cholesterol-ester-11,14-eicosa + 0.0001 cholesterol-ester-11-docose + 0.0001 cholesterol-ester-11-eico + 0.0001 cholesterol-ester-12,15,18,21-tetracosa + 0.0001 cholesterol-ester-13,16,19-doco + 0.0001 cholesterol-ester-13,16-docosa + 0.0001 cholesterol-ester-13-docose + 0.0001 cholesterol-ester-13-eicose + 0.0001 cholesterol-ester-13-octade + 0.0001 cholesterol-ester-15-tetra + 0.0041 cholesterol-ester-4,7,10,13,16,19-doco + 0.0001 cholesterol-ester-4,7,10,13,16-docosa + 0.0071 cholesterol-ester-5,8,11,14,17-eico + 0.0001 cholesterol-ester-5,8,11-eico + 0.0001 cholesterol-ester-5-tetra + 0.0001 cholesterol-ester-6,9,12,15,18,21-tetra + 0.0001 cholesterol-ester-6,9,12,15,18-tetraco + 0.0001 cholesterol-ester-6,9,12,15-octa + 0.0001 cholesterol-ester-6,9-octa + 0.0001 cholesterol-ester-7,10,13,16,19-docosa + 0.0001 cholesterol-ester-7,10,13,16-docosa + 0.0406 cholesterol-ester-7-hexa + 0.0001 cholesterol-ester-7-octade + 0.0001 cholesterol-ester-7-tetrade + 0.0001 cholesterol-ester-8,11,14,17-eico + 0.0001 cholesterol-ester-8,11-eico + 0.0001 cholesterol-ester-9,12,15,18,21-tetra + 0.0001 cholesterol-ester-9,12,15,18-tetraco + 0.0001 cholesterol-ester-9-eicose + 0.0001 cholesterol-ester-9-heptade + 0.0001 cholesterol-ester-9-octa + 0.0001 cholesterol-ester-9-tetrade + 0.0518 cholesterol-ester-arach + 0.0001 cholesterol-ester-cis-vac + 0.005 cholesterol-ester-dihomo-gamma + 0.0001 cholesterol-ester-docosa + 0.0001 cholesterol-ester-eico + 0.0001 cholesterol-ester-gamma-lin + 0.0001 cholesterol-ester-heneico + 0.0001 cholesterol-ester-hepta + 0.0001 cholesterol-ester-hexacosa + 0.0001 cholesterol-ester-hexecose + 0.0001 cholesterol-ester-laur + 0.5254 cholesterol-ester-lin + 0.0061 cholesterol-ester-linolen + 0.0081 cholesterol-ester-myrist + 0.0001 cholesterol-ester-nanode + 0.1958 cholesterol-ester-ol + 0.138 cholesterol-ester-palm + 0.0001 cholesterol-ester-palmn + 0.0001 cholesterol-ester-penta + 0.0132 cholesterol-ester-stea + 0.0001 cholesterol-ester-tetraco + 0.0001 cholesterol-ester-trico + 0.0001 cholesterol-ester-tridec | lysosome | - | MGST1 or GSTO2 or GSTP1 or MGST2 or GSTT2 or GSTZ1 or GSTT2B or GSTM1 or GSTM5 or GSTM3 or MGST3 or GSTO1 or HPGDS or GSTM4 or GSTA4 or GSTA3 or GSTA5 or GSTK1 or GSTM2 or GSTA1 or GSTA2 | -
(No1) | cholesterol-ester-4,7,10,13,16,19-doco [lysosome] + H2O [lysosome] + 6.70216e-07 prot_P38571 [extracellular] → cholesterol [lysosome] + DHA [lysosome] | several | - | LIPA | -
(No1) | cholesterol-ester-5,8,11,14,17-eico [lysosome] + H2O [lysosome] + 6.70216e-07 prot_P38571 [extracellular] → cholesterol [lysosome] + EPA [lysosome] | several | - | LIPA | -
(No1) | cholesterol-ester-7-hexa [lysosome] + H2O [lysosome] + 6.70216e-07 prot_P38571 [extracellular] → 7-palmitoleic acid [lysosome] + cholesterol [lysosome] | several | - | LIPA | -
(No1) | cholesterol-ester-arach [lysosome] + H2O [lysosome] + 6.70216e-07 prot_P38571 [extracellular] → arachidonate [lysosome] + cholesterol [lysosome] | several | - | LIPA | -
(No1) | cholesterol-ester-dihomo-gamma [lysosome] + H2O [lysosome] + 6.70216e-07 prot_P38571 [extracellular] → cholesterol [lysosome] + dihomo-gamma-linolenate [lysosome] | several | - | LIPA | -
(No1) | cholesterol-ester-lin [lysosome] + H2O [lysosome] + 6.70216e-07 prot_P38571 [extracellular] → cholesterol [lysosome] + linoleate [lysosome] | several | - | LIPA | -
(No1) | cholesterol-ester-linolen [lysosome] + H2O [lysosome] + 6.70216e-07 prot_P38571 [extracellular] → cholesterol [lysosome] + linolenate [lysosome] | several | - | LIPA | -
(No1) | cholesterol-ester-myrist [lysosome] + H2O [lysosome] + 6.70216e-07 prot_P38571 [extracellular] → cholesterol [lysosome] + myristic acid [lysosome] | several | - | LIPA | -
(No1) | cholesterol-ester-ol [lysosome] + H2O [lysosome] + 6.70216e-07 prot_P38571 [extracellular] → cholesterol [lysosome] + oleate [lysosome] | several | - | LIPA | -
(No1) | cholesterol-ester-palm [lysosome] + H2O [lysosome] + 6.70216e-07 prot_P38571 [extracellular] → cholesterol [lysosome] + palmitate [lysosome] | several | - | LIPA | -
(No1) | cholesterol-ester-stea [lysosome] + H2O [lysosome] + 6.70216e-07 prot_P38571 [extracellular] → cholesterol [lysosome] + stearate [lysosome] | several | - | LIPA | -
(No1) | cholesterol-ester-laur [endoplasmic reticulum] + H2O [endoplasmic reticulum] + 6.70216e-07 prot_P38571 [extracellular] → cholesterol [endoplasmic reticulum] + lauric acid [endoplasmic reticulum] | several | - | LIPA | -
(arm) | cholesterol + lauroyl-CoA → pmet_HMR_3625 | endoplasmic reticulum | - | SOAT1 or SOAT2 | -
(arm) | cholesterol + tridecanoyl-CoA → pmet_HMR_3626 | endoplasmic reticulum | - | SOAT1 or SOAT2 | -
(arm) | cholesterol + myristoyl-CoA → pmet_HMR_3627 | endoplasmic reticulum | - | SOAT1 or SOAT2 | -
(arm) | (9E)-tetradecenoyl-CoA + cholesterol → pmet_HMR_3628 | endoplasmic reticulum | - | SOAT1 or SOAT2 | -
(arm) | (7Z)-tetradecenoyl-CoA + cholesterol → pmet_HMR_3629 | endoplasmic reticulum | - | SOAT1 or SOAT2 | -
(arm) | 5-tetradecenoyl-CoA + cholesterol → pmet_HMR_3630 | endoplasmic reticulum | - | SOAT1 or SOAT2 | -
(arm) | cholesterol + pentadecanoyl-CoA → pmet_HMR_3631 | endoplasmic reticulum | - | SOAT1 or SOAT2 | -
(arm) | cholesterol + palmitoyl-CoA → pmet_HMR_3632 | endoplasmic reticulum | - | SOAT1 or SOAT2 | -
(arm) | 7-hexadecenoyl-CoA + cholesterol → pmet_HMR_3633 | endoplasmic reticulum | - | SOAT1 or SOAT2 | -
(arm) | cholesterol + palmitoleoyl-CoA → pmet_HMR_3634 | endoplasmic reticulum | - | SOAT1 or SOAT2 | -
(arm) | cholesterol + heptadecanoyl-CoA → pmet_HMR_3635 | endoplasmic reticulum | - | SOAT1 or SOAT2 | -
(arm) | (10Z)-heptadecenoyl-CoA + cholesterol → pmet_HMR_3636 | endoplasmic reticulum | - | SOAT1 or SOAT2 | -
(arm) | 9-heptadecenoyl-CoA + cholesterol → pmet_HMR_3637 | endoplasmic reticulum | - | SOAT1 or SOAT2 | -
(arm) | cholesterol + stearoyl-CoA → pmet_HMR_3638 | endoplasmic reticulum | - | SOAT1 or SOAT2 | -
(arm) | (13Z)-octadecenoyl-CoA + cholesterol → pmet_HMR_3639 | endoplasmic reticulum | - | SOAT1 or SOAT2 | -
(arm) | cholesterol + cis-vaccenoyl-CoA → pmet_HMR_3640 | endoplasmic reticulum | - | SOAT1 or SOAT2 | -
(arm) | cholesterol + oleoyl-CoA → pmet_HMR_3641 | endoplasmic reticulum | - | SOAT1 or SOAT2 | -
(arm) | (9E)-octadecenoyl-CoA + cholesterol → pmet_HMR_3642 | endoplasmic reticulum | - | SOAT1 or SOAT2 | -
(arm) | (7Z)-octadecenoyl-CoA + cholesterol → pmet_HMR_3643 | endoplasmic reticulum | - | SOAT1 or SOAT2 | -
(arm) | (6Z,9Z)-octadecadienoyl-CoA + cholesterol → pmet_HMR_3644 | endoplasmic reticulum | - | SOAT1 or SOAT2 | -
(arm) | cholesterol + nonadecanoyl-CoA → pmet_HMR_3645 | endoplasmic reticulum | - | SOAT1 or SOAT2 | -
(arm) | cholesterol + eicosanoyl-CoA → pmet_HMR_3646 | endoplasmic reticulum | - | SOAT1 or SOAT2 | -
(arm) | (13Z)-eicosenoyl-CoA + cholesterol → pmet_HMR_3647 | endoplasmic reticulum | - | SOAT1 or SOAT2 | -
(arm) | (11Z)-eicosenoyl-CoA + cholesterol → pmet_HMR_3648 | endoplasmic reticulum | - | SOAT1 or SOAT2 | -
(arm) | 9-eicosenoyl-CoA + cholesterol → pmet_HMR_3649 | endoplasmic reticulum | - | SOAT1 or SOAT2 | -
(arm) | (8Z,11Z)-eicosadienoyl-CoA + cholesterol → pmet_HMR_3650 | endoplasmic reticulum | - | SOAT1 or SOAT2 | -
(arm) | (5Z,8Z,11Z)-eicosatrienoyl-CoA + cholesterol → pmet_HMR_3651 | endoplasmic reticulum | - | SOAT1 or SOAT2 | -
(arm) | cholesterol + heneicosanoyl-CoA → pmet_HMR_3652 | endoplasmic reticulum | - | SOAT1 or SOAT2 | -
(arm) | cholesterol + docosanoyl-CoA → pmet_HMR_3653 | endoplasmic reticulum | - | SOAT1 or SOAT2 | -
(arm) | (13Z)-docosenoyl-CoA + cholesterol → pmet_HMR_3654 | endoplasmic reticulum | - | SOAT1 or SOAT2 | -
(arm) | (11Z)-docosenoyl-CoA + cholesterol → pmet_HMR_3655 | endoplasmic reticulum | - | SOAT1 or SOAT2 | -
(arm) | cholesterol + tricosanoyl-CoA → pmet_HMR_3656 | endoplasmic reticulum | - | SOAT1 or SOAT2 | -
(arm) | cholesterol + tetracosanoyl-CoA → pmet_HMR_3657 | endoplasmic reticulum | - | SOAT1 or SOAT2 | -
(arm) | (15Z)-tetracosenoyl-CoA + cholesterol → pmet_HMR_3658 | endoplasmic reticulum | - | SOAT1 or SOAT2 | -
(arm) | cholesterol + hexacosanoyl-CoA → pmet_HMR_3659 | endoplasmic reticulum | - | SOAT1 or SOAT2 | -
(arm) | cholesterol + hexacosenoyl-CoA → pmet_HMR_3660 | endoplasmic reticulum | - | SOAT1 or SOAT2 | -
(arm) | cholesterol + linolenoyl-CoA → pmet_HMR_3661 | endoplasmic reticulum | - | SOAT1 or SOAT2 | -
(arm) | (6Z,9Z,12Z,15Z)-octadecatetraenoyl-CoA + cholesterol → pmet_HMR_3662 | endoplasmic reticulum | - | SOAT1 or SOAT2 | -
(arm) | (8Z,11Z,14Z,17Z)-eicosatetraenoyl-CoA + cholesterol → pmet_HMR_3663 | endoplasmic reticulum | - | SOAT1 or SOAT2 | -
(arm) | (5Z,8Z,11Z,14Z,17Z)-eicosapentaenoyl-CoA + cholesterol → pmet_HMR_3664 | endoplasmic reticulum | - | SOAT1 or SOAT2 | -
(arm) | (7Z,10Z,13Z,16Z,19Z)-docosapentaenoyl-CoA + cholesterol → pmet_HMR_3665 | endoplasmic reticulum | - | SOAT1 or SOAT2 | -
(arm) | (9Z,12Z,15Z,18Z,21Z)-tetracosapentaenoyl-CoA + cholesterol → pmet_HMR_3666 | endoplasmic reticulum | - | SOAT1 or SOAT2 | -
(arm) | (6Z,9Z,12Z,15Z,18Z,21Z)-tetracosahexaenoyl-CoA + cholesterol → pmet_HMR_3667 | endoplasmic reticulum | - | SOAT1 or SOAT2 | -
(arm) | (4Z,7Z,10Z,13Z,16Z,19Z)-docosahexaenoyl-CoA + cholesterol → pmet_HMR_3668 | endoplasmic reticulum | - | SOAT1 or SOAT2 | -
(arm) | (11Z,14Z,17Z)-eicosatrienoyl-CoA + cholesterol → pmet_HMR_3669 | endoplasmic reticulum | - | SOAT1 or SOAT2 | -
(arm) | 13,16,19-docosatrienoyl-CoA + cholesterol → pmet_HMR_3670 | endoplasmic reticulum | - | SOAT1 or SOAT2 | -
(arm) | 10,13,16,19-docosatetraenoyl-CoA + cholesterol → pmet_HMR_3671 | endoplasmic reticulum | - | SOAT1 or SOAT2 | -
(arm) | 12,15,18,21-tetracosatetraenoyl-CoA + cholesterol → pmet_HMR_3672 | endoplasmic reticulum | - | SOAT1 or SOAT2 | -
(arm) | cholesterol + linoleoyl-CoA → pmet_HMR_3673 | endoplasmic reticulum | - | SOAT1 or SOAT2 | -
(arm) | cholesterol + gamma-linolenoyl-CoA → pmet_HMR_3674 | endoplasmic reticulum | - | SOAT1 or SOAT2 | -
(No1) | cholesterol-ester-tridec [endoplasmic reticulum] + H2O [endoplasmic reticulum] + 6.70216e-07 prot_P38571 [extracellular] → cholesterol [endoplasmic reticulum] + tridecylic acid [endoplasmic reticulum] | several | - | LIPA | -
(arm) | cholesterol + dihomo-gamma-linolenoyl-CoA → pmet_HMR_3675 | endoplasmic reticulum | - | SOAT1 or SOAT2 | -
(arm) | arachidonyl-CoA + cholesterol → pmet_HMR_3676 | endoplasmic reticulum | - | SOAT1 or SOAT2 | -
(arm) | (7Z,10Z,13Z,16Z)-docosatetraenoyl-CoA + cholesterol → pmet_HMR_3677 | endoplasmic reticulum | - | SOAT1 or SOAT2 | -
(arm) | (9Z,12Z,15Z,18Z)-tetracosatetraenoyl-CoA + cholesterol → pmet_HMR_3678 | endoplasmic reticulum | - | SOAT1 or SOAT2 | -
(arm) | (6Z,9Z,12Z,15Z,18Z)-tetracosapentaenoyl-CoA + cholesterol → pmet_HMR_3679 | endoplasmic reticulum | - | SOAT1 or SOAT2 | -
(arm) | (4Z,7Z,10Z,13Z,16Z)-docosapentaenoyl-CoA + cholesterol → pmet_HMR_3680 | endoplasmic reticulum | - | SOAT1 or SOAT2 | -
(arm) | (11Z,14Z)-eicosadienoyl-CoA + cholesterol → pmet_HMR_3681 | endoplasmic reticulum | - | SOAT1 or SOAT2 | -
(arm) | (13Z,16Z)-docosadienoyl-CoA + cholesterol → pmet_HMR_3682 | endoplasmic reticulum | - | SOAT1 or SOAT2 | -
(arm) | 10,13,16-docosatrienoyl-CoA + cholesterol → pmet_HMR_3683 | endoplasmic reticulum | - | SOAT1 or SOAT2 | -
(No1) | cholesterol-ester-myrist [endoplasmic reticulum] + H2O [endoplasmic reticulum] + 6.70216e-07 prot_P38571 [extracellular] → cholesterol [endoplasmic reticulum] + myristic acid [endoplasmic reticulum] | several | - | LIPA | -
(No1) | cholesterol-ester-9-tetrade [endoplasmic reticulum] + H2O [endoplasmic reticulum] + 6.70216e-07 prot_P38571 [extracellular] → (9E)-tetradecenoic acid [endoplasmic reticulum] + cholesterol [endoplasmic reticulum] | several | - | LIPA | -
(No1) | cholesterol-ester-7-tetrade [endoplasmic reticulum] + H2O [endoplasmic reticulum] + 6.70216e-07 prot_P38571 [extracellular] → (7Z)-tetradecenoic acid [endoplasmic reticulum] + cholesterol [endoplasmic reticulum] | several | - | LIPA | -
(No1) | cholesterol-ester-5-tetra [endoplasmic reticulum] + H2O [endoplasmic reticulum] + 6.70216e-07 prot_P38571 [extracellular] → cholesterol [endoplasmic reticulum] + physeteric acid [endoplasmic reticulum] | several | - | LIPA | -
(No1) | cholesterol-ester-penta [endoplasmic reticulum] + H2O [endoplasmic reticulum] + 6.70216e-07 prot_P38571 [extracellular] → cholesterol [endoplasmic reticulum] + pentadecylic acid [endoplasmic reticulum] | several | - | LIPA | -
(No1) | cholesterol-ester-palm [endoplasmic reticulum] + H2O [endoplasmic reticulum] + 6.70216e-07 prot_P38571 [extracellular] → cholesterol [endoplasmic reticulum] + palmitate [endoplasmic reticulum] | several | - | LIPA | -
(No1) | cholesterol-ester-7-hexa [endoplasmic reticulum] + H2O [endoplasmic reticulum] + 6.70216e-07 prot_P38571 [extracellular] → 7-palmitoleic acid [endoplasmic reticulum] + cholesterol [endoplasmic reticulum] | several | - | LIPA | -
(No1) | cholesterol-ester-palmn [endoplasmic reticulum] + H2O [endoplasmic reticulum] + 6.70216e-07 prot_P38571 [extracellular] → cholesterol [endoplasmic reticulum] + palmitolate [endoplasmic reticulum] | several | - | LIPA | -
(No1) | cholesterol-ester-hepta [endoplasmic reticulum] + H2O [endoplasmic reticulum] + 6.70216e-07 prot_P38571 [extracellular] → cholesterol [endoplasmic reticulum] + margaric acid [endoplasmic reticulum] | several | - | LIPA | -
(No1) | cholesterol-ester-10-hepta [endoplasmic reticulum] + H2O [endoplasmic reticulum] + 6.70216e-07 prot_P38571 [extracellular] → (10Z)-heptadecenoic acid [endoplasmic reticulum] + cholesterol [endoplasmic reticulum] | several | - | LIPA | -
(No1) | cholesterol-ester-9-heptade [endoplasmic reticulum] + H2O [endoplasmic reticulum] + 6.70216e-07 prot_P38571 [extracellular] → 9-heptadecylenic acid [endoplasmic reticulum] + cholesterol [endoplasmic reticulum] | several | - | LIPA | -
(No1) | cholesterol-ester-stea [endoplasmic reticulum] + H2O [endoplasmic reticulum] + 6.70216e-07 prot_P38571 [extracellular] → cholesterol [endoplasmic reticulum] + stearate [endoplasmic reticulum] | several | - | LIPA | -
(No1) | cholesterol-ester-13-octade [endoplasmic reticulum] + H2O [endoplasmic reticulum] + 6.70216e-07 prot_P38571 [extracellular] → (13Z)-octadecenoic acid [endoplasmic reticulum] + cholesterol [endoplasmic reticulum] | several | - | LIPA | -
(No1) | cholesterol-ester-cis-vac [endoplasmic reticulum] + H2O [endoplasmic reticulum] + 6.70216e-07 prot_P38571 [extracellular] → cholesterol [endoplasmic reticulum] + cis-vaccenic acid [endoplasmic reticulum] | several | - | LIPA | -
(No1) | cholesterol-ester-ol [endoplasmic reticulum] + H2O [endoplasmic reticulum] + 6.70216e-07 prot_P38571 [extracellular] → cholesterol [endoplasmic reticulum] + oleate [endoplasmic reticulum] | several | - | LIPA | -
(No1) | cholesterol-ester-9-octa [endoplasmic reticulum] + H2O [endoplasmic reticulum] + 6.70216e-07 prot_P38571 [extracellular] → cholesterol [endoplasmic reticulum] + elaidate [endoplasmic reticulum] | several | - | LIPA | -
(No1) | cholesterol-ester-6,9-octa [endoplasmic reticulum] + H2O [endoplasmic reticulum] + 6.70216e-07 prot_P38571 [extracellular] → (6Z,9Z)-octadecadienoic acid [endoplasmic reticulum] + cholesterol [endoplasmic reticulum] | several | - | LIPA | -
(No1) | cholesterol-ester-nanode [endoplasmic reticulum] + H2O [endoplasmic reticulum] + 6.70216e-07 prot_P38571 [extracellular] → cholesterol [endoplasmic reticulum] + nonadecylic acid [endoplasmic reticulum] | several | - | LIPA | -
(No1) | cholesterol-ester-eico [endoplasmic reticulum] + H2O [endoplasmic reticulum] + 6.70216e-07 prot_P38571 [extracellular] → cholesterol [endoplasmic reticulum] + eicosanoate [endoplasmic reticulum] | several | - | LIPA | -
(No1) | cholesterol-ester-13-eicose [endoplasmic reticulum] + H2O [endoplasmic reticulum] + 6.70216e-07 prot_P38571 [extracellular] → (13Z)-eicosenoic acid [endoplasmic reticulum] + cholesterol [endoplasmic reticulum] | several | - | LIPA | -
(No1) | cholesterol-ester-11-eico [endoplasmic reticulum] + H2O [endoplasmic reticulum] + 6.70216e-07 prot_P38571 [extracellular] → cholesterol [endoplasmic reticulum] + cis-gondoic acid [endoplasmic reticulum] | several | - | LIPA | -
(No1) | cholesterol-ester-9-eicose [endoplasmic reticulum] + H2O [endoplasmic reticulum] + 6.70216e-07 prot_P38571 [extracellular] → 9-eicosenoic acid [endoplasmic reticulum] + cholesterol [endoplasmic reticulum] | several | - | LIPA | -
(No1) | cholesterol-ester-8,11-eico [endoplasmic reticulum] + H2O [endoplasmic reticulum] + 6.70216e-07 prot_P38571 [extracellular] → 8,11-eicosadienoic acid [endoplasmic reticulum] + cholesterol [endoplasmic reticulum] | several | - | LIPA | -
(No1) | cholesterol-ester-5,8,11-eico [endoplasmic reticulum] + H2O [endoplasmic reticulum] + 6.70216e-07 prot_P38571 [extracellular] → cholesterol [endoplasmic reticulum] + mead acid [endoplasmic reticulum] | several | - | LIPA | -
(No1) | cholesterol-ester-heneico [endoplasmic reticulum] + H2O [endoplasmic reticulum] + 6.70216e-07 prot_P38571 [extracellular] → cholesterol [endoplasmic reticulum] + henicosanoic acid [endoplasmic reticulum] | several | - | LIPA | -
(No1) | cholesterol-ester-docosa [endoplasmic reticulum] + H2O [endoplasmic reticulum] + 6.70216e-07 prot_P38571 [extracellular] → behenic acid [endoplasmic reticulum] + cholesterol [endoplasmic reticulum] | several | - | LIPA | -
(No1) | cholesterol-ester-13-docose [endoplasmic reticulum] + H2O [endoplasmic reticulum] + 6.70216e-07 prot_P38571 [extracellular] → cholesterol [endoplasmic reticulum] + cis-erucic acid [endoplasmic reticulum] | several | - | LIPA | -
(No1) | cholesterol-ester-11-docose [endoplasmic reticulum] + H2O [endoplasmic reticulum] + 6.70216e-07 prot_P38571 [extracellular] → cholesterol [endoplasmic reticulum] + cis-cetoleic acid [endoplasmic reticulum] | several | - | LIPA | -
(No1) | cholesterol-ester-trico [endoplasmic reticulum] + H2O [endoplasmic reticulum] + 6.70216e-07 prot_P38571 [extracellular] → cholesterol [endoplasmic reticulum] + tricosanoic acid [endoplasmic reticulum] | several | - | LIPA | -
(No1) | cholesterol-ester-tetraco [endoplasmic reticulum] + H2O [endoplasmic reticulum] + 6.70216e-07 prot_P38571 [extracellular] → cholesterol [endoplasmic reticulum] + lignocerate [endoplasmic reticulum] | several | - | LIPA | -
(No1) | cholesterol-ester-15-tetra [endoplasmic reticulum] + H2O [endoplasmic reticulum] + 6.70216e-07 prot_P38571 [extracellular] → cholesterol [endoplasmic reticulum] + nervonic acid [endoplasmic reticulum] | several | - | LIPA | -
(No1) | cholesterol-ester-hexacosa [endoplasmic reticulum] + H2O [endoplasmic reticulum] + 6.70216e-07 prot_P38571 [extracellular] → cerotic acid [endoplasmic reticulum] + cholesterol [endoplasmic reticulum] | several | - | LIPA | -
(No1) | cholesterol-ester-hexecose [endoplasmic reticulum] + H2O [endoplasmic reticulum] + 6.70216e-07 prot_P38571 [extracellular] → cholesterol [endoplasmic reticulum] + ximenic acid [endoplasmic reticulum] | several | - | LIPA | -
(No1) | cholesterol-ester-linolen [endoplasmic reticulum] + H2O [endoplasmic reticulum] + 6.70216e-07 prot_P38571 [extracellular] → cholesterol [endoplasmic reticulum] + linolenate [endoplasmic reticulum] | several | - | LIPA | -
(No1) | cholesterol-ester-6,9,12,15-octa [endoplasmic reticulum] + H2O [endoplasmic reticulum] + 6.70216e-07 prot_P38571 [extracellular] → cholesterol [endoplasmic reticulum] + stearidonic acid [endoplasmic reticulum] | several | - | LIPA | -
(No1) | cholesterol-ester-8,11,14,17-eico [endoplasmic reticulum] + H2O [endoplasmic reticulum] + 6.70216e-07 prot_P38571 [extracellular] → cholesterol [endoplasmic reticulum] + omega-3-arachidonic acid [endoplasmic reticulum] | several | - | LIPA | -
(No1) | cholesterol-ester-5,8,11,14,17-eico [endoplasmic reticulum] + H2O [endoplasmic reticulum] + 6.70216e-07 prot_P38571 [extracellular] → cholesterol [endoplasmic reticulum] + EPA [endoplasmic reticulum] | several | - | LIPA | -
(No1) | cholesterol-ester-7,10,13,16,19-docosa [endoplasmic reticulum] + H2O [endoplasmic reticulum] + 6.70216e-07 prot_P38571 [extracellular] → cholesterol [endoplasmic reticulum] + DPA [endoplasmic reticulum] | several | - | LIPA | -
(No1) | cholesterol-ester-9,12,15,18,21-tetra [endoplasmic reticulum] + H2O [endoplasmic reticulum] + 6.70216e-07 prot_P38571 [extracellular] → (9Z,12Z,15Z,18Z,21Z)-TPA [endoplasmic reticulum] + cholesterol [endoplasmic reticulum] | several | - | LIPA | -
(No1) | cholesterol-ester-6,9,12,15,18,21-tetra [endoplasmic reticulum] + H2O [endoplasmic reticulum] + 6.70216e-07 prot_P38571 [extracellular] → (6Z,9Z,12Z,15Z,18Z,21Z)-THA [endoplasmic reticulum] + cholesterol [endoplasmic reticulum] | several | - | LIPA | -
(No1) | cholesterol-ester-4,7,10,13,16,19-doco [endoplasmic reticulum] + H2O [endoplasmic reticulum] + 6.70216e-07 prot_P38571 [extracellular] → cholesterol [endoplasmic reticulum] + DHA [endoplasmic reticulum] | several | - | LIPA | -
(No1) | cholesterol-ester-11,14,17-eico [endoplasmic reticulum] + H2O [endoplasmic reticulum] + 6.70216e-07 prot_P38571 [extracellular] → (11Z,14Z,17Z)-eicosatrienoic acid [endoplasmic reticulum] + cholesterol [endoplasmic reticulum] | several | - | LIPA | -
(No1) | cholesterol-ester-13,16,19-doco [endoplasmic reticulum] + H2O [endoplasmic reticulum] + 6.70216e-07 prot_P38571 [extracellular] → 13,16,19-docosatrienoic acid [endoplasmic reticulum] + cholesterol [endoplasmic reticulum] | several | - | LIPA | -
(No1) | cholesterol-ester-lin [endoplasmic reticulum] + H2O [endoplasmic reticulum] + 6.70216e-07 prot_P38571 [extracellular] → cholesterol [endoplasmic reticulum] + linoleate [endoplasmic reticulum] | several | - | LIPA | -
(No1) | cholesterol-ester-dihomo-gamma [endoplasmic reticulum] + H2O [endoplasmic reticulum] + 6.70216e-07 prot_P38571 [extracellular] → cholesterol [endoplasmic reticulum] + dihomo-gamma-linolenate [endoplasmic reticulum] | several | - | LIPA | -
(No1) | cholesterol-ester-arach [endoplasmic reticulum] + H2O [endoplasmic reticulum] + 6.70216e-07 prot_P38571 [extracellular] → arachidonate [endoplasmic reticulum] + cholesterol [endoplasmic reticulum] | several | - | LIPA | -
(No1) | cholesterol-ester-7,10,13,16-docosa [endoplasmic reticulum] + H2O [endoplasmic reticulum] + 6.70216e-07 prot_P38571 [extracellular] → adrenic acid [endoplasmic reticulum] + cholesterol [endoplasmic reticulum] | several | - | LIPA | -
(No1) | cholesterol-ester-9,12,15,18-tetraco [endoplasmic reticulum] + H2O [endoplasmic reticulum] + 6.70216e-07 prot_P38571 [extracellular] → (9Z,12Z,15Z,18Z)-TTA [endoplasmic reticulum] + cholesterol [endoplasmic reticulum] | several | - | LIPA | -
(No1) | cholesterol-ester-6,9,12,15,18-tetraco [endoplasmic reticulum] + H2O [endoplasmic reticulum] + 6.70216e-07 prot_P38571 [extracellular] → (6Z,9Z,12Z,15Z,18Z)-TPA [endoplasmic reticulum] + cholesterol [endoplasmic reticulum] | several | - | LIPA | -
(No1) | cholesterol-ester-4,7,10,13,16-docosa [endoplasmic reticulum] + H2O [endoplasmic reticulum] + 6.70216e-07 prot_P38571 [extracellular] → (4Z,7Z,10Z,13Z,16Z)-DPA [endoplasmic reticulum] + cholesterol [endoplasmic reticulum] | several | - | LIPA | -
(No1) | cholesterol-ester-11,14-eicosa [endoplasmic reticulum] + H2O [endoplasmic reticulum] + 6.70216e-07 prot_P38571 [extracellular] → (11Z,14Z)-eicosadienoic acid [endoplasmic reticulum] + cholesterol [endoplasmic reticulum] | several | - | LIPA | -
(No1) | cholesterol-ester-13,16-docosa [endoplasmic reticulum] + H2O [endoplasmic reticulum] + 6.70216e-07 prot_P38571 [extracellular] → (13Z,16Z)-docosadienoic acid [endoplasmic reticulum] + cholesterol [endoplasmic reticulum] | several | - | LIPA | -